Path2Models BMID000000140489: Tropane, piperidine and pyridine alkaloid biosynthesis
Organism: Cyclobacterium marinum (strain ATCC 25205 / DSM 745)
2 reactions and 2 genes.
The model assigns no subsystems; reactions are grouped by the KEGG pathway of their KEGG reaction, so a group may be only a fragment of its pathway. Arrows are two-way because the pipeline did not curate directions.

1. L-Phenylalanine:2-oxoglutarate aminotransferase, EC 2.6.1.1, 2.6.1.24, 2.6.1.42, 2.6.1.5, 2.6.1.57, 2.6.1.58, 2.6.1.60, 2.6.1.7, 2.6.1.9
   2-oxoglutarate + L-phenylalanine <=> keto-phenylpyruvate + L-glutamate  (intracellular)
   Genes: Cycma_4631 or Cycma_2159

2. L-phenylalanine:pyruvate aminotransferase, EC 2.6.1.58
   pyruvate + L-phenylalanine <=> keto-phenylpyruvate + L-alanine zwitterion  (intracellular)
   Genes: Cycma_2159 or Cycma_4631